# Thiamine metabolism - Mycoplasma leachii 99/014/6
KEGG pathway mlh00730
Organism: Mycoplasma leachii 99/014/6 (Prokaryotes > Bacteria > Mycoplasmatota > Mycoplasma)
Projected from a reference pathway through KEGG orthologs, so not all of it need apply to this organism.
Class: Metabolism > Metabolism of cofactors and vitamins

Reactions
  Adenylyl-[sulfur-carrier protein] => Thiocarboxy-[sulfur-carrier protein]. [Enzyme]-S-sulfanylcysteine + Adenylyl-[sulfur-carrier protein] + Reduced acceptor <=> AMP + Thiocarboxy-[sulfur-carrier protein] + [Enzyme]-cysteine + Acceptor (R07461, EC 2.8.1.4). Catalysed by tRNA uracil 4-sulfurtransferase: thiI (MLEA_004940).
  Thiamin monophosphate => Thiamine. Thiamin monophosphate + H2O <=> Thiamine + Orthophosphate (R02135, EC 3.1.3.100). Catalysed by ribosome biogenesis GTPase / thiamine phosphate phosphatase: rsgA (MLEA_005170).
  Thiamine => Thiamin diphosphate. ATP + Thiamine <=> AMP + Thiamin diphosphate (R00619, EC 2.7.6.2). Catalysed by thiamine pyrophosphokinase: MLEA_005150.
  Thiamin diphosphate => Thiamin monophosphate. Thiamin diphosphate + H2O <=> Thiamin monophosphate + Orthophosphate (R00615, EC 3.6.1.-). Catalysed by ribosome biogenesis GTPase / thiamine phosphate phosphatase: rsgA.
  Thiamin diphosphate => Thiamin triphosphate. Thiamin diphosphate + ADP <=> Thiamin triphosphate + AMP (R11319, EC 2.7.4.3). Catalysed by adenylate kinase: adk (MLEA_006540).
